A KEGG organism pathway
Organism: Actinoplanes sp. L3-i22 (Prokaryotes > Bacteria > Actinomycetota > Actinoplanes)
Genes are placed on KEGG's reference pathway by orthology. The organism may not use every step.
Only part of this genome's gene assignments is listed here.

Reactions
- Dolichyl phosphate D-mannose + [Protein]-L-serine => (Man)1 (Ser/Thr)1. Dolichyl phosphate D-mannose + [Protein]-L-serine <=> Dolichyl phosphate + G13027 (R07620, EC 2.4.1.109). Catalysed by dolichyl-phosphate-mannose-protein mannosyltransferase: L3i22_036610, L3i22_101350.

This pathway is Mannose type O-glycan biosynthesis - Actinoplanes sp. L3-i22.
KEGG pathway actl00515
Class: Metabolism > Glycan biosynthesis and metabolism

Biosynthesis of mammalian O-mannosyl glycans is initiated by the transfer of mannose from mannose-P-Dol to serine or threonine residue, followed by extensions with N-acetylglucosamine (GlcNAc) and galactose (Gal) to generate core M1, M2 and M3 glycans. Core M1 and M2 glycans can then be further attached by fucose residues, sialic acid terminals and sulfatded glucuroinc acid terminals. Core M3 glycan is involved in the synthesis of alpha-dystroglycan, a heavily glycosylated protein found in muscle and brain tissues. Core M3 glycan contains a tandem repeat of ribitol 5-phosphate (Rbo5P) and -alpha3-GlcA-beta3-Xyl- repeating structures. Defects of genes encoding core glycans and modified core M3 glycans are associated with various congenital diseases, such as muscular dystrophies caused by reduced O-mannosylation of alpha-dystroglycan in skeletal muscles.
